Sesquiterpenoid and triterpenoid biosynthesis - Azotobacter vinelandii CA6
KEGG pathway avd00909
Organism: Azotobacter vinelandii CA6 (Prokaryotes > Bacteria > other Gammaproteobacteria > Azotobacter)
Genes are placed on KEGG's reference pathway by orthology. The organism may not use every step.
Class: Metabolism > Metabolism of terpenoids and polyketides

## Reactions
Squalene <=> Diploptene (R07322, EC 5.4.99.17). Catalysed by squalene-hopene/tetraprenyl-beta-curcumene cyclase: AvCA6_20760.
Squalene => Diplopterol. Squalene + H2O <=> Diplopterol (R07323, EC 4.2.1.129). Catalysed by squalene-hopene/tetraprenyl-beta-curcumene cyclase: AvCA6_20760.
